ipbe_blood_stanway2019 (maureencarey/paradigm): Fatty acid metabolism / FAE
Organism: an organism or community that the file does not name
12 reactions and 10 genes.

reaction | equation | compartment | EC | gene rule | PMID
Palmitate:CoA ligase (AMP-forming) | ATP + CoA + H+ + Hexadecanoic acid → Diphosphate + AMP + Palmitoyl-CoA | apicoplast | 6.2.1.3 | PBANKA_1453300 | -
beta-ketoacyl-[acyl-carrier-protein] synthase | Malonyl-[acyl-carrier protein] + Hexadecanoyl-[acp] → CO2 + Acyl-carrier protein + 3-Oxostearoyl-[acp] | endoplasmic Reticulum | 2.3.1.41, 2.3.1.179, 2.3.1.199, 2.3.1.- | PBANKA_0820900 | -
acetyl-CoA:carbon-dioxide ligase (ADP-forming) | ATP + Acetyl-CoA + HCO3- ⇌ ADP + H+ + Malonyl-CoA + Orthophosphate | endoplasmic Reticulum | 6.4.1.2 | - | -
3-oxoacyl-CoA synthase | H+ + Malonyl-CoA + Palmitoyl-CoA → CoA + CO2 + 3-Oxostearoyl-CoA | endoplasmic Reticulum | 2.3.1.199 | PBANKA_0820900 or PBANKA_0204300 | -
3-Oxostearoyl-CoA reductase | NADPH + H+ + 3-Oxostearoyl-CoA ⇌ NADP+ + 3-Hydroxyoctadecanoyl-CoA | endoplasmic Reticulum | 1.1.1.330 | PBANKA_0522400 | -
(3R)-3-hydroxyacyl-CoA dehydratase | 3-Hydroxyoctadecanoyl-CoA → H2O + (2E)-Octadecenoyl-CoA | endoplasmic Reticulum | 4.2.1.134 | PBANKA_1346500 | -
trans-2-enoyl-CoA reductase (NADPH)trans-2-enoyl-CoA reductase (NADPH) | NADPH + H+ + (2E)-Octadecenoyl-CoA ⇌ NADP+ + Stearoyl-CoA | endoplasmic Reticulum | 1.3.1.38 | PBANKA_0912700 | -
steroyl-CoA,hydrogen-donor:oxygen oxidoreductase | Oxygen + 2 H+ + Stearoyl-CoA + 2 Ferrocytochrome b5 → 2 H2O + Oleoyl-CoA + 2 Ferricytochrome b5 | endoplasmic Reticulum | 1.14.19.1 | PBANKA_1110700 | -
oleoyl-CoA hydrolase | H2O + Oleoyl-CoA → CoA + H+ + (9Z)-Octadecenoic acid | endoplasmic Reticulum | 3.1.2.2 | - | -
Desaturase | NADH + Oxygen + H+ + (9Z)-Octadecenoic acid → 2 H2O + NAD+ + Linoleate | endoplasmic Reticulum | 1.14.19.- | PBANKA_1110700 and PBANKA_1143400 | -
acyl-CoA:malonyl-CoA C-acyltransferase (decarboxylating) | Acyl-CoA + H+ + Malonyl-CoA → CoA + CO2 + 3-Oxoacyl-CoA | endoplasmic Reticulum | 2.3.1.199 | PBANKA_0820900 or PBANKA_0104700 or PBANKA_0204300 | -
Palmitate:CoA ligase (AMP-forming) | ATP + CoA + H+ + Hexadecanoic acid → Palmitoyl-CoA + Diphosphate + AMP | endoplasmic Reticulum | 6.2.1.3 | PBANKA_1239900 | -

Genes: PBANKA_1453300, PBANKA_1110700, PBANKA_0820900, PBANKA_0204300, PBANKA_0522400, PBANKA_1346500, PBANKA_0912700, PBANKA_0104700, PBANKA_1239900, PBANKA_1143400